Reactions with no subsystem in Shewanella pealeana (strain ATCC 700345 / ANG-SQ1) (part 2 of 6)
Subsystem of Path2Models BMID000000141049, a genome-scale metabolic model of Shewanella pealeana (strain ATCC 700345 / ANG-SQ1). It holds 856 reactions and 701 genes.

reaction | equation | compartment | EC | gene rule | PMID
MNXR61625_i | CoA + 2-oxoglutarate + NAD(+) <=> NADH(2-) + CO(2) + succinyl-CoA | intracellular | - | MetaCyc_GHG5_1878_MONOMER | -
MNXR61980_i | CoA + O-succinyl-L-homoserinate(1-) <=> L-homoserine zwitterion + succinyl-CoA | intracellular | 2.3.1.46 | MetaCyc_GHG5_2927_MONOMER | -
MNXR61836_i | H(+) + glycine + succinyl-CoA <=> CoA + CO(2) + 5-aminolevulinate | intracellular | 2.3.1.37 | MetaCyc_GHG5_113_MONOMER | -
MNXR22886_i | H(+) + 3-methyl-2-oxobutanoate <=> CO(2) + isobutyraldehyde | intracellular | 4.1.1.72 | - | -
MNXR22890_i | H(+) + NADH(2-) + isobutyraldehyde <=> isobutanol + NAD(+) | intracellular | 1.1.1.1 | MetaCyc_GHG5_2140_MONOMER or MetaCyc_GHG5_2397_MONOMER or MetaCyc_GHG5_2761_MONOMER | -
MNXR20704_i | H2O + octanal + NAD(+) <=> 2 H(+) + NADH(2-) + octanoate | intracellular | 1.2.1.3 | MetaCyc_GHG5_977_MONOMER or MetaCyc_GHG5_1787_MONOMER or MetaCyc_GHG5_2224_MONOMER or MetaCyc_GHG5_3521_MONOMER or MetaCyc_GHG5_4116_MONOMER | -
MNXR22364_i | 2 H(+) + NADH(2-) + 3-oxo-24-ethyl-cholest-4-en-26-oate <=> 3-oxo-24-ethyl-26-al-cholest-4-ene + H2O + NAD(+) | intracellular | 1.2.1.- | - | -
MNXR22365_i | H(+) + NADH(2-) + 3-oxo-24-ethyl-26-al-cholest-4-ene <=> 3-oxo-24-ethyl-26-hydroxy-cholest-4-ene + NAD(+) | intracellular | 1.1.1.- | - | -
MNXR22366_i | H(+) + NADH(2-) + 3-oxo-24-ethyl-cholest-4-ene + dioxygen <=> 3-oxo-24-ethyl-26-hydroxy-cholest-4-ene + H2O + NAD(+) | intracellular | 1.14.13.- | - | -
3-methyl-2-oxobutanoate:NAD+ oxidoreductase (CoA-mehtylpropanoylating) | CoA + 3-methyl-2-oxobutanoate + NAD(+) <=> NADH(2-) + CO(2) + isobutyryl-CoA | intracellular | 1.2.1.25 | MetaCyc_GHG5_2350_MONOMER | -
MNXR3069_i | D-threo-isocitrate(3-) + NADP(+) <=> CO(2) + 2-oxoglutarate + NADPH | intracellular | 1.1.1.42 | MetaCyc_GHG5_2662_MONOMER | -
2-oxoglutarate:oxygen oxidoreductase (decarboxylating, ethylene-forming) | 2 H(+) + 2-oxoglutarate + dioxygen <=> 3 CO(2) + H2O + ethene | intracellular | 1.13.12.19 | - | -
MNXR62620_i | 2 CO(2) + methanethiol + ethene <=> 4-methylthio-2-oxobutanoate + hydroxyl | intracellular | - | - | -
MNXR62621_i | H(+) + Fe(2+) + hydrogen peroxide <=> Fe(3+) + H2O + hydroxyl | intracellular | - | - | -
MNXR62372_i | H(+) + 8-oxo-dGTP <=> dGTP(3-) + hydroxyl | intracellular | - | - | -
MNXR62371_i | H(+) + 8-oxo-GTP <=> GTP + hydroxyl | intracellular | - | - | -
MNXR24366_i | H2O + dGTP(3-) + an oxidized flavodoxin <=> a reduced flavodoxin + GTP | intracellular | - | - | -
MNXR24365_i | H2O + dATP + an oxidized flavodoxin <=> ATP + a reduced flavodoxin | intracellular | - | - | -
MNXR49917_i | S-adenosyl-L-methionine + a reduced flavodoxin + a [formate C acetyltransferase]-glycine <=> a [formate C acetyltransferase]-glycin -2-yl radical + a flavodoxin semiquinone + 5'-deoxyadenosine + L-methionine zwitterion | intracellular | 1.97.1.4 | MetaCyc_GHG5_1756_MONOMER | -
MNXR57578_i | 2 H(+) + 2-iminoacetate + 5'-deoxyadenosine + L-methionine zwitterion + 4-methylphenol + an oxidized electron acceptor <=> S-adenosyl-L-methionine + AH2 + L-tyrosine zwitterion | intracellular | 4.1.99.19 | MetaCyc_GHG5_2501_MONOMER | -
hydrogen:(acceptor) oxidoreductase | AH2 <=> an oxidized electron acceptor + H2 | intracellular | 1.12.1.2, 1.12.2.1, 1.12.99.6 | MetaCyc_GHG5_2127_MONOMER | -
MNXR63686_i | H(+) + 2-dehydro-L-idonate + AH2 <=> L-sorbosone 2,6-lactone + H2O + an oxidized electron acceptor | intracellular | 1.1.1.- | MetaCyc_GHG5_3727_MONOMER | -
MNXR63616_i | L-xylo-hexos-2-ulose <=> L-sorbosone 2,6-lactone | intracellular | - | - | -
MNXR61909_i | crotonobetainyl-CoA + AH2 <=> gamma-butyrobetainyl-CoA + an oxidized electron acceptor | intracellular | 1.3.99.- | MetaCyc_GHG5_4211_MONOMER | -
MNXR63868_i | 4-(trimethylammonio)butanoate + L-carnitinyl-CoA <=> (R)-carnitine + gamma-butyrobetainyl-CoA | intracellular | 2.8.3.- | MetaCyc_GHG5_4210_MONOMER | -
MNXR62007_i | diphosphate(3-) + AMP + L-carnitinyl-CoA <=> CoA + (R)-carnitine + ATP | intracellular | 6.2.1.- | MetaCyc_GHG5_4209_MONOMER | -
MNXR19210_i | CO(2) + (R)-carnitine + succinate(2-) <=> 2-oxoglutarate + dioxygen + 4-(trimethylammonio)butanoate | intracellular | 1.14.11.1 | MetaCyc_GHG5_2308_MONOMER | -
MNXR9564_i | H(+) + N(omega)-hydroxyarginine + CO(2) + succinate(2-) <=> 2-oxoglutarate + dioxygen + L-argininium(1+) | intracellular | 1.14.11.34 | - | -
L-glutamate:ferredoxin oxidoreductase (deaminating) | 3 H(+) + NH4(+) + 2 reduced ferredoxin + 2-oxoglutarate <=> 2 oxidized ferredoxin + H2O + L-glutamate | intracellular | 1.4.7.1 | MetaCyc_GHG5_1053_MONOMER or MetaCyc_GHG5_1883_MONOMER or MetaCyc_GHG5_3391_MONOMER or MetaCyc_GHG5_1054_MONOMER | -
MNXR57132_i | H(+) + CO(2) + reduced ferredoxin <=> oxidized ferredoxin + H2O + carbon monoxide | intracellular | 1.2.7.4 | - | -
MNXR61853_i | CoA + a [methyl-Co(III) corrinoid Fe-S protein] + carbon monoxide <=> acetyl-CoA(4-) + a [Co(I) corrinoid Fe-S protein] | intracellular | 2.3.1.169 | MetaCyc_GHG5_2685_MONOMER | -
MNXR20546_i | 5-methyltetrahydrofolate(2-) + a [Co(I) corrinoid Fe-S protein] <=> (6S)-5,6,7,8-tetrahydrofolate + a [methyl-Co(III) corrinoid Fe-S protein] | intracellular | 2.1.1.258 | - | -
R09093 | (6R)-5,10-methylenetetrahydrofolate + H2O <=> formaldehyde + (6S)-5,6,7,8-tetrahydrofolate | intracellular | - | - | -
methanol:hydrogen-peroxide oxidoreductase | 2 H2O + formaldehyde <=> methanol + hydrogen peroxide | intracellular | 1.11.1.21, 1.11.1.6, 1.11.1.7 | Spea_0125 or Spea_0638 | -
MNXR62022_i | methanol + peptidyl-glutamate <=> a protein-L-glutamate--O5-methyl-ester + H2O | intracellular | 3.1.1.61 | MetaCyc_GHG5_1441_MONOMER | -
MNXR61903_i | S-adenosyl-L-methionine + peptidyl-glutamate <=> a protein-L-glutamate--O5-methyl-ester + S-adenosyl-L-homocysteine | intracellular | 2.1.1.80 | MetaCyc_GHG5_1398_MONOMER | -
MNXR62408_i | H(+) + 2-O-methylguanosine2251 in 23S rRNA + S-adenosyl-L-homocysteine <=> guanosine2251 in 23S rRNA + S-adenosyl-L-methionine | intracellular | 2.1.1.185 | MetaCyc_GHG5_3759_MONOMER | -
MNXR13760_i | H(+) + S-adenosyl-L-homocysteine + ubiquinol-6 <=> S-adenosyl-L-methionine + 3-demethylubiquinol-6 | intracellular | 2.1.1.64 | MetaCyc_GHG5_2162_MONOMER | -
MNXR23725_i | H(+) + S-adenosyl-L-homocysteine + ubiquinol-10 <=> S-adenosyl-L-methionine + 3-demethylubiquinol-10 | intracellular | 2.1.1.64 | - | -
MNXR57399_i | H(+) + 5-methyluracil747 in 23S rRNA + S-adenosyl-L-homocysteine <=> uracil747 in 23S rRNA + S-adenosyl-L-methionine | intracellular | 2.1.1.189 | MetaCyc_GHG5_1228_MONOMER | -
R02961 | H(+) + DNA-6-Methyl-Amino-Purines + S-adenosyl-L-homocysteine <=> DNA-Adenines + S-adenosyl-L-methionine | intracellular | 2.1.1.72 | MetaCyc_GHG5_264_MONOMER or MetaCyc_GHG5_2728_MONOMER | -
MNXR6043_i | S-adenosyl-L-homocysteine + precorrin-2(7-) <=> S-adenosyl-L-methionine + precorrin-1(8-) | intracellular | 2.1.1.107 | MetaCyc_GHG5_276_MONOMER or MetaCyc_GHG5_1344_MONOMER or MetaCyc_GHG5_2069_MONOMER | -
S-adenosyl-L-methionine:uroporphyrinogen-III C-methyltransferase | H(+) + S-adenosyl-L-homocysteine + precorrin-1(8-) <=> S-adenosyl-L-methionine + uroporphyrinogen III(8-) | intracellular | 2.1.1.107 | MetaCyc_GHG5_1561_MONOMER | -
MNXR5286_i | H(+) + 2 S-adenosyl-L-homocysteine + precorrin-2(7-) <=> 2 S-adenosyl-L-methionine + uroporphyrinogen III(8-) | intracellular | 2.1.1.107 | MetaCyc_GHG5_2069_MONOMER | -
S-adenosyl-L-methionine:tRNA 5-methylaminomethyl-2-thiouridine methyltransferase | H(+) + S-adenosyl-L-homocysteine + tRNA containing 5-methylaminomethyl-2-thiouridylate <=> S-adenosyl-L-methionine + a tRNA containing 5-aminomethyl-2-thiouridine | intracellular | 2.1.1.61 | MetaCyc_GHG5_2665_MONOMER | -
MNXR57388_i | H(+) + N2-methylguanine2445 in 23S rRNA + S-adenosyl-L-homocysteine <=> guanine2445 in 23S rRNA + S-adenosyl-L-methionine | intracellular | 2.1.1.173 | MetaCyc_GHG5_2039_MONOMER | -
MNXR19339_i | S-adenosyl-L-homocysteine + a protein c-terminal s-farnesyl-l-cysteine methyl ester <=> S-adenosyl-L-methionine + a protein c-terminal S-farnesyl-L-cysteine | intracellular | 2.1.1.100 | MetaCyc_GHG5_2964_MONOMER | -
MNXR57392_i | H(+) + 5-methylcytosine1407 in 16S rRNA + S-adenosyl-L-homocysteine <=> cytosine1407 in 16S rRNA + S-adenosyl-L-methionine | intracellular | 2.1.1.178 | MetaCyc_GHG5_2016_MONOMER | -
MNXR57541_i | H(+) + S-adenosyl-L-homocysteine + N1-methylguanine9 in tRNA <=> guanine9 in tRNA + S-adenosyl-L-methionine | intracellular | 2.1.1.221 | MetaCyc_GHG5_1092_MONOMER | -
MNXR57540_i | H(+) + S-adenosyl-L-homocysteine + N1-methylguanine37 in tRNA <=> guanine37 in tRNA + S-adenosyl-L-methionine | intracellular | 2.1.1.228 | MetaCyc_GHG5_1092_MONOMER | -
MNXR19361_i | H(+) + S-adenosyl-L-homocysteine + a protein L-β-isoaspartate α-methyl ester <=> S-adenosyl-L-methionine + a [protein]-L-β-isoaspartate | intracellular | 2.1.1.77 | MetaCyc_GHG5_1238_MONOMER | -
MNXR57397_i | H(+) + N1-methylguanine745 in 23S rRNA + S-adenosyl-L-homocysteine <=> guanine745 in 23S rRNA + S-adenosyl-L-methionine | intracellular | 2.1.1.187 | MetaCyc_GHG5_1009_MONOMER | -
MNXR24845_i | S-adenosyl-L-homocysteine + N7-methylguanine46 in tRNA <=> guanine46 in tRNA + S-adenosyl-L-methionine | intracellular | 2.1.1.33 | MetaCyc_GHG5_1156_MONOMER | -
MNXR49698_i | S-adenosyl-L-homocysteine + a methylated methyl acceptor <=> S-adenosyl-L-methionine + a demethylated methyl acceptor | intracellular | 2.1.1.- | - | -
MNXR64212_i | H(+) + S-adenosyl-L-homocysteine + a tRNA containing 5-methyluridine54 <=> S-adenosyl-L-methionine + a tRNA uridine54 | intracellular | 2.1.1.35 | MetaCyc_GHG5_170_MONOMER | -
MNXR710_i | H(+) + S-adenosyl-L-homocysteine + menaquinol-8 <=> S-adenosyl-L-methionine + 2-demethylmenaquinol-8 | intracellular | 2.1.1.163 | MetaCyc_GHG5_3961_MONOMER | -
MNXR55224_i | H(+) + 1,4-dihydroxy-2-naphthoate + all-trans-Octaprenyl diphosphate <=> diphosphate(3-) + CO(2) + 2-demethylmenaquinol-8 | intracellular | 2.5.1.74 | MetaCyc_GHG5_2936_MONOMER | -
MNXR63788_i | H(+) + a palmitoyl-[acp] + malonyl-CoA <=> a 3-oxo-stearoyl-[acp] + CoA + CO(2) | intracellular | 2.3.1.41 | MetaCyc_GHG5_1691_MONOMER or MetaCyc_GHG5_2619_MONOMER or MetaCyc_GHG5_1785_MONOMER or MetaCyc_GHG5_2623_MONOMER | -
MNXR23932_i | H(+) + a 3-oxo-stearoyl-[acp] + NADPH <=> a (R)-3-hydroxystearoyl-[acp] + NADP(+) | intracellular | 1.1.1.100 | MetaCyc_GHG5_2621_MONOMER | -
MNXR23933_i | a trans-octadec-2-enoyl-[acp] + H2O <=> a (R)-3-hydroxystearoyl-[acp] | intracellular | 4.2.1.59 | - | -
MNXR24442_i | NADPH + a 3-oxo-behenoyl-[acp] <=> NADP(+) + a (R)-3-hydroxybehenoyl-[acp] | intracellular | 1.1.1.100 | MetaCyc_GHG5_2621_MONOMER | -
MNXR64024_i | H(+) + a cis,cis-delta5,23-3-oxo-C42:2-[acp] + NADPH <=> a cis,cis-delta5,23-3-hydroxyC42:2-[acp] + NADP(+) | intracellular | 1.1.1.100 | MetaCyc_GHG5_2621_MONOMER | -
MNXR64017_i | H(+) + a cis,cis-delta15,33-3-oxo-C52:2-[acp] + NADPH <=> a cis,cis-delta15,33-3-hydroxy C52:2-[acp] + NADP(+) | intracellular | 1.1.1.100 | MetaCyc_GHG5_2621_MONOMER | -
MNXR64080_i | H(+) + a cis-delta5-3-oxo-C24:1-[acp] + NADPH <=> a cis-delta5-3-hydroxyC24:1-[acp] + NADP(+) | intracellular | 1.1.1.100 | MetaCyc_GHG5_2621_MONOMER | -
MNXR64056_i | H(+) + a cis,cis-delta7,25-3-oxo-C44:2-[acp] + NADPH <=> a cis,cis-delta7,25-3-hydroxyC44:2-[acp] + NADP(+) | intracellular | 1.1.1.100 | MetaCyc_GHG5_2621_MONOMER | -
MNXR62742_i | H(+) + NADPH + a 3-oxo-docosapentaenoyl [acp] <=> NADP(+) + 3R-hydroxy-docosapentaenoyl [acp] | intracellular | 1.1.1.100 | MetaCyc_GHG5_2621_MONOMER | -
MNXR20969_i | H(+) + a 3-oxo-cis-Δ9-hexadecenoyl-[acp] + NADPH <=> a 3R-hydroxy cis Δ9-hexadecenoyl-[acp] + NADP(+) | intracellular | 1.1.1.100 | MetaCyc_GHG5_2621_MONOMER | -
MNXR20970_i | a 3R-hydroxy cis Δ9-hexadecenoyl-[acp] <=> a trans-Δ3-cis-Δ9-hexadecenoyl-[acp] + H2O | intracellular | 4.2.1.59 | - | -
MNXR20971_i | H(+) + a trans-Δ3-cis-Δ9-hexadecenoyl-[acp] + NADPH <=> NADP(+) + a palmitoleoyl-[acp] | intracellular | 1.3.1.10 | - | -
MNXR37224_i | (KDO)2-(palmitoleoyl)-lipid IVA + holo-[acyl-carrier protein] <=> a palmitoleoyl-[acp] + (KDO)2-lipid IVA | intracellular | 2.3.1.- | - | -
MNXR37888_i | H2O + a palmitoleoyl-[acp] <=> H(+) + holo-[acyl-carrier protein] + palmitoleate | intracellular | 3.1.2.14 | - | -
MNXR37201_i | holo-[acyl-carrier protein] + Kdo2-lipid A(6-) <=> (KDO)2-(lauroyl)-lipid IVA + a myristoyl-[acp] | intracellular | 2.3.1.- | MetaCyc_GHG5_2594_MONOMER | -
MNXR37202_i | (KDO)2-(palmitoleoyl-myristoyl)-lipid A + holo-[acyl-carrier protein] <=> a myristoyl-[acp] + (KDO)2-(palmitoleoyl)-lipid IVA | intracellular | 2.3.1.- | MetaCyc_GHG5_2594_MONOMER | -
MNXR63797_i | H(+) + a myristoyl-[acp] + malonyl-CoA <=> CoA + CO(2) + a 3-oxo-palmitoyl-[acp] | intracellular | 2.3.1.41 | MetaCyc_GHG5_1691_MONOMER or MetaCyc_GHG5_2619_MONOMER or MetaCyc_GHG5_1785_MONOMER or MetaCyc_GHG5_2623_MONOMER | -
MNXR37885_i | CO(2) + a 3-oxo-palmitoyl-[acp] + holo-[acyl-carrier protein] <=> a myristoyl-[acp] + a malonyl-[acp] | intracellular | 2.3.1.41 | MetaCyc_GHG5_1785_MONOMER or MetaCyc_GHG5_2623_MONOMER | -
MNXR23953_i | H(+) + NADH(2-) + a trans tetradec-2-enoyl-[acp] <=> a myristoyl-[acp] + NAD(+) | intracellular | 1.3.1.9 | - | -
MNXR26379_i | 2 H(+) + NADH(2-) + urate <=> 9H-xanthine + H2O + NAD(+) | intracellular | 1.17.1.4 | - | -
MNXR23982_i | H2O + dimethyl sulfide + NAD(+) <=> H(+) + NADH(2-) + dimethyl sulfoxide | intracellular | - | MetaCyc_GHG5_2960_MONOMER or MetaCyc_GHG5_4036_MONOMER | -
MNXR9877_i | 2 H(+) + AMP + NMNH <=> NADH(2-) + H2O | intracellular | 3.6.1.18, 3.6.1.22, 3.6.1.9 | MetaCyc_GHG5_1831_MONOMER | -
MNXR11285_i | H(+) + NADH(2-) + 17alpha-hydroxypregn-5-ene-3,20-dione <=> 17alpha-hydroxypregnenolone + NAD(+) | intracellular | 1.1.1.145 | MetaCyc_GHG5_2876_MONOMER | -
MNXR22367_i | H(+) + NADH(2-) + 3-oxo-24-ethyl-cholest-5-ene <=> sitosterol + NAD(+) | intracellular | 1.1.1.145 | MetaCyc_GHG5_2876_MONOMER | -
MNXR22309_i | H(+) + NADH(2-) + cholest-5-en-3-one <=> cholesterol + NAD(+) | intracellular | 1.1.1.145 | MetaCyc_GHG5_2876_MONOMER | -
MNXR19173_i | H(+) + NADH(2-) + a 3-oxo-δ5-steroid <=> a 3β-hydroxy-δ5-steroid + NAD(+) | intracellular | 1.1.1.145 | MetaCyc_GHG5_2876_MONOMER | -
NADH:acceptor oxidoreductase | H(+) + NADH(2-) + an oxidized electron acceptor <=> AH2 + NAD(+) | intracellular | 1.6.99.3, 1.6.99.5 | MetaCyc_GHG5_3578_MONOMER or MetaCyc_GHG5_3448_MONOMER or MetaCyc_GHG5_3449_MONOMER or MetaCyc_GHG5_3451_MONOMER | -
MNXR63618_i | H(+) + ascorbate + AH2 <=> L-sorbosone 1,4-lactone + an oxidized electron acceptor | intracellular | - | MetaCyc_GHG5_3727_MONOMER | -
MNXR63617_i | L-xylo-hexos-2-ulose <=> L-sorbosone 1,4-lactone | intracellular | - | - | -
(R)-2-hydroxy-acid:acceptor 2-oxidoreductase | pyruvate + AH2 <=> (R)-lactate + an oxidized electron acceptor | intracellular | 1.1.99.6 | MetaCyc_GHG5_782_MONOMER or MetaCyc_GHG5_910_MONOMER or MetaCyc_GHG5_1697_MONOMER or MetaCyc_GHG5_3724_MONOMER | -
ammonia:acceptor oxidoreductase | AH2 + hydroxylamine <=> NH4(+) + H2O + an oxidized electron acceptor | intracellular | 1.7.99.1 | MetaCyc_GHG5_1096_MONOMER | -
MNXR63485_i | AH2 + poly(sulfide) macromolecule <=> poly(sulfide) macromolecule + hydrogen sulfide + an oxidized electron acceptor | intracellular | 1.97.1.3 | MetaCyc_GHG5_516_MONOMER or MetaCyc_GHG5_540_MONOMER or MetaCyc_GHG5_3180_MONOMER or MetaCyc_GHG5_4139_MONOMER | -
MNXR37787_i | H(+) + poly(sulfide) macromolecule <=> elemental sulfur + hydrogen sulfide | intracellular | - | - | -
MNXR24790_i | elemental sulfur + glutathione <=> S-sulfanylglutathionate(1-) | intracellular | - | - | -
MNXR23095_i | glutathione + intracellular S0 <=> S-sulfanylglutathionate(1-) | intracellular | - | - | -
MNXR37333_i | 2 H(+) + 2 S-sulfanylglutathionate(1-) <=> bisorganyltrisulfane + hydrogen sulfide | intracellular | - | - | -
MNXR37478_i | a DsrC protein with an intramolecular disulfide bond + hydrogen sulfide <=> [DsrC] persulfide | intracellular | - | - | -
MNXR21810_i | a DsrEFH complex + [DsrC] persulfide <=> [DsrEFH complex] persulfide + a DsrC sulfur carrier protein | intracellular | - | - | -
MNXR37480_i | a DsrEFH complex + a perthiol <=> [DsrEFH complex] persulfide + holo-[acyl-carrier protein] | intracellular | - | - | -
MNXR38093_i | H(+) + UDP-2,3-bis(3-hydroxytetradecanoyl)-D-glucosamine(2-) + holo-[acyl-carrier protein] <=> UDP-3-O-[(3R)-3-hydroxytetradecanoyl]-D-glucosamine(1-) + an (3R)-3-hydroxymyristoyl-[acp] | intracellular | 2.3.1.191 | MetaCyc_GHG5_3018_MONOMER | -
MNXR23878_i | H(+) + NADPH + a 3-oxo-myristoyl-[acp] <=> NADP(+) + an (3R)-3-hydroxymyristoyl-[acp] | intracellular | 1.1.1.100 | MetaCyc_GHG5_2621_MONOMER | -
MNXR23879_i | H2O + a trans tetradec-2-enoyl-[acp] <=> an (3R)-3-hydroxymyristoyl-[acp] | intracellular | 4.2.1.59 | MetaCyc_GHG5_3017_MONOMER | -
MNXR38095_i | UDP-N-acetyl-alpha-D-glucosamine(2-) + an (3R)-3-hydroxymyristoyl-[acp] <=> UDP-3-O-[(3R)-3-hydroxytetradecanoyl]-N-acetyl-alpha-D-glucosamine + holo-[acyl-carrier protein] | intracellular | 2.3.1.129 | MetaCyc_GHG5_3016_MONOMER | -
MNXR37413_i | a 3-oxo-pimelyl-[acp] methyl ester + CO(2) + holo-[acyl-carrier protein] <=> a glutaryl-[acp] methyl ester + a malonyl-[acp] | intracellular | 2.3.1.41 | MetaCyc_GHG5_1785_MONOMER or MetaCyc_GHG5_2623_MONOMER | -
MNXR64084_i | a cis-delta15-C34:1-[acp] + a malonyl-[acp] <=> a cis-delta17-3-oxo-C36:1-[acp] + CO(2) + holo-[acyl-carrier protein] | intracellular | 2.3.1.41 | MetaCyc_GHG5_1785_MONOMER or MetaCyc_GHG5_2623_MONOMER | -
MNXR64086_i | H(+) + a cis-delta17-3-oxo-C36:1-[acp] + NADPH <=> a cis-delta17-3-hydroxyC36:1-[acp] + NADP(+) | intracellular | 1.1.1.100 | MetaCyc_GHG5_2621_MONOMER | -
MNXR23864_i | H(+) + NADPH + a 3-oxo-hexanoyl-[acp] <=> an (R)-3-hydroxyhexanoyl-[acp] + NADP(+) | intracellular | 1.1.1.100 | MetaCyc_GHG5_2621_MONOMER | -
MNXR23865_i | H2O + a trans hex-2-enoyl-[acp] <=> an (R)-3-hydroxyhexanoyl-[acp] | intracellular | 4.2.1.59 | - | -
RXN-14014 | (4S)-4-hydroxy-2,3,4,5-tetrahydro-(2S)-dipicolinate + NADPH + H(+) <=> (S)-2,3,4,5-tetrahydrodipicolinate(2-) + NADP(+) + H2O | intracellular | - | MetaCyc_GHG5_3221_MONOMER | -
MNXR62733_i | H(+) + NADPH + 3-oxo-eicosatrienoyl-CoA <=> NADP(+) + 3-hydroxy-eicosatrienoyl-CoA | intracellular | 1.1.1.100 | MetaCyc_GHG5_2621_MONOMER | -
MNXR23861_i | H(+) + NADPH + an acetoacetyl-[acp] <=> NADP(+) + a (R)-3-hydroxybutanoyl-[acp] | intracellular | 1.1.1.100 | MetaCyc_GHG5_2621_MONOMER | -
MNXR20006_i | H2O + a crotonyl-[acp] <=> a (R)-3-hydroxybutanoyl-[acp] | intracellular | 4.2.1.59 | - | -
MNXR64075_i | H(+) + a cis,cis-delta11,23-3-oxo-C42:2-[acp] + NADPH <=> a cis,cis-delta11,23-3-hydroxyC42:2-[acp] + NADP(+) | intracellular | 1.1.1.100 | MetaCyc_GHG5_2621_MONOMER | -
MNXR23874_i | H(+) + NADPH + a 3-oxo-dodecanoyl-[acp] <=> a (R)-3-hydroxydodecanoyl-[acp] + NADP(+) | intracellular | 1.1.1.100 | MetaCyc_GHG5_2621_MONOMER | -
MNXR23875_i | H2O + a trans dodec-2-enoyl-[acp] <=> a (R)-3-hydroxydodecanoyl-[acp] | intracellular | 4.2.1.59 | - | -
MNXR64058_i | H(+) + a cis,cis-delta5,17-3-oxo-C36:2-[acp] + NADPH <=> a cis,cis-delta5,17-3-hydroxyC36:2[acp] + NADP(+) | intracellular | 1.1.1.100 | MetaCyc_GHG5_2621_MONOMER | -
MNXR64025_i | H(+) + a cis,cis-delta17,35-3-oxo-C54:2-[acp] + NADPH <=> a cis,cis-delta17,35-3-hydroxyC54:2-[acp] + NADP(+) | intracellular | 1.1.1.100 | MetaCyc_GHG5_2621_MONOMER | -
MNXR23871_i | H(+) + NADPH + a 3-oxo-decanoyl-[acp] <=> NADP(+) + an (R)-3-hydroxydecanoyl-[acp] | intracellular | 1.1.1.100 | MetaCyc_GHG5_2621_MONOMER | -
MNXR20342_i | H2O + a trans-Δ2-decenoyl-[acp] <=> an (R)-3-hydroxydecanoyl-[acp] | intracellular | 4.2.1.59 | MetaCyc_GHG5_3052_MONOMER or MetaCyc_GHG5_4066_MONOMER or MetaCyc_GHG5_4075_MONOMER | -
MNXR64037_i | H(+) + a cis,cis-delta9,21-3-oxo-C40:2-[acp] + NADPH <=> a cis,cis-delta9,21-3-hydroxyC40:2-[acp] + NADP(+) | intracellular | 1.1.1.100 | MetaCyc_GHG5_2621_MONOMER | -
MNXR23868_i | H(+) + NADPH + a 3-oxo-octanoyl-[acp] <=> a (R)-3-hydroxyoctanoyl-[acp] + NADP(+) | intracellular | 1.1.1.100 | MetaCyc_GHG5_2621_MONOMER | -
MNXR20007_i | H2O + a trans oct-2-enoyl-[acp] <=> a (R)-3-hydroxyoctanoyl-[acp] | intracellular | 4.2.1.59 | - | -
MNXR64011_i | H(+) + a cis,cis-delta13,31-3-oxo-C50:2-[acp] + NADPH <=> a cis,cis-delta13,31-3-hydroxy C50:2-[acp] + NADP(+) | intracellular | 1.1.1.100 | MetaCyc_GHG5_2621_MONOMER | -
MNXR24130_i | H(+) + a 3-oxo-cis-Δ5-dodecenoyl-[acp] + NADPH <=> a 3R-hydroxy cis Δ5-dodecenoyl-[acp] + NADP(+) | intracellular | 1.1.1.100 | MetaCyc_GHG5_2621_MONOMER | -
MNXR24131_i | a trans-Δ3-cis-Δ5-dodecenoyl-[acp] + H2O <=> a 3R-hydroxy cis Δ5-dodecenoyl-[acp] | intracellular | 4.2.1.59 | - | -
MNXR64052_i | H(+) + a cis-delta7-3-oxo-C26:1-[acp] + NADPH <=> a cis-delta7-3-hydroxyC26:1-[acp] + NADP(+) | intracellular | 1.1.1.100 | MetaCyc_GHG5_2621_MONOMER | -
MNXR64073_i | H(+) + a cis,cis-delta9,27-3-oxo-C46:2-[acp] + NADPH <=> a cis,cis-delta9,27-3-hydroxyC46:2-[acp] + NADP(+) | intracellular | 1.1.1.100 | MetaCyc_GHG5_2621_MONOMER | -
MNXR64065_i | H(+) + a cis,cis-delta15,27-3-oxo-C46:2-[acp] + NADPH <=> a cis,cis-delta15,27-3-hydroxyC46:2-[acp] + NADP(+) | intracellular | 1.1.1.100 | MetaCyc_GHG5_2621_MONOMER | -
MNXR64059_i | H(+) + a cis,cis-delta19,37-3-oxo-C56:2-[acp] + NADPH <=> a cis,cis-delta19,37-3-hydroxy-C56:2-[acp] + NADP(+) | intracellular | 1.1.1.100 | MetaCyc_GHG5_2621_MONOMER | -
MNXR64051_i | H(+) + a cis-delta15-3-oxo-C34:1-[acp] + NADPH <=> a cis-delta15-3-hydroxyC34:1-[acp] + NADP(+) | intracellular | 1.1.1.100 | MetaCyc_GHG5_2621_MONOMER | -
MNXR64039_i | H(+) + a cis-delta13-3-oxo-C32:1-[acp] + NADPH <=> a cis-delta13-3-hydroxyC32:1-[acp] + NADP(+) | intracellular | 1.1.1.100 | MetaCyc_GHG5_2621_MONOMER | -
MNXR23888_i | H(+) + a 3-oxo-petroslinoyl-[acp] + NADPH <=> a (R)-3-hydroxypetroselinoyl-[acp] + NADP(+) | intracellular | 1.1.1.100 | MetaCyc_GHG5_2621_MONOMER | -
S-(hydroxymethyl)glutathione:NADP+ oxidoreductase | H(+) + NADPH + S-formylglutathionate(1-) <=> S-(hydroxymethyl)glutathione(1-) + NADP(+) | intracellular | 1.1.1.284 | MetaCyc_GHG5_293_MONOMER or MetaCyc_GHG5_3164_MONOMER | -
MNXR19616_i | H(+) + NADPH + a 3-oxoacyl-[acp] <=> NADP(+) + a (3R)-3-hydroxyacyl-[acyl-carrier protein] | intracellular | 1.1.1.100 | MetaCyc_GHG5_2621_MONOMER | -
MNXR19611_i | H2O + a trans-2-enoyl-[acyl-carrier protein] <=> a (3R)-3-hydroxyacyl-[acyl-carrier protein] | intracellular | 4.2.1.59 | - | -
MNXR21506_i | H(+) + a 3-oxo-glutaryl-[acp] methyl ester + NADPH <=> a 3R-hydroxyglutaryl-[acp] methyl ester + NADP(+) | intracellular | 1.1.1.100 | - | -
MNXR62989_i | H(+) + NADPH + 3-oxo-docosapentaenoyl-CoA <=> NADP(+) + 3-hydroxy-docosapentaenoyl-CoA | intracellular | 1.1.1.100 | MetaCyc_GHG5_2621_MONOMER | -
MNXR37828_i | 3 H(+) + NADP(+) + divinyl protochlorophyllide a <=> NADPH + 131-oxo-magnesium-protoporphyrin IX 13-monomethyl ester | intracellular | 1.14.13.- | - | -
MNXR37827_i | 3 H(+) + NADP(+) + 131-oxo-magnesium-protoporphyrin IX 13-monomethyl ester <=> NADPH + 131-hydroxy-magnesium-protoporphyrin IX 13-monomethyl ester | intracellular | 1.14.13.- | - | -
MNXR52397_i | H2O + NADPH + magnesium-protoporphyrin IX 13-monomethyl ester <=> 3 H(+) + NADP(+) + 131-hydroxy-magnesium-protoporphyrin IX 13-monomethyl ester | intracellular | 1.14.13.- | - | -
protein-dithiol:NADP+ oxidoreductase | H(+) + [protein]-disulfide + NADPH <=> [protein]-dithiol + NADP(+) | intracellular | 1.8.1.8 | MetaCyc_GHG5_622_MONOMER | -
MNXR5632_i | H(+) + oxalatosuccinate(3-) + NADPH <=> D-threo-isocitrate(3-) + NADP(+) | intracellular | 1.1.1.-, 1.1.1.42 | MetaCyc_GHG5_2662_MONOMER | -
MNXR3074_i | D-threo-isocitrate(3-) <=> succinate(2-) + glyoxylate | intracellular | 4.1.3.1 | MetaCyc_GHG5_2137_MONOMER | -
MNXR62931_i | H(+) + 2-iminoacetate + H2O <=> NH4(+) + glyoxylate | intracellular | 1.4.3.19 | - | -
glycine:NAD+ oxidoreductase (deaminating) | H2O + glycine + NAD(+) <=> H(+) + NADH(2-) + NH4(+) + glyoxylate | intracellular | 1.4.1.1, 1.4.1.10 | MetaCyc_GHG5_3465_MONOMER | -
MNXR22349_i | NADH(2-) + H2O <=> (6R)-6beta-hydroxy-1,4,5,6-tetrahydronicotinamide adenine dinucleotide | intracellular | - | - | -
MNXR22348_i | NADH(2-) + H2O <=> (6S)-6beta-hydroxy-1,4,5,6-tetrahydronicotinamide adenine dinucleotide | intracellular | - | - | -
NADH:trimethylamine-N-oxide oxidoreductase | H2O + trimethylamine + NAD(+) <=> 2 H(+) + NADH(2-) + trimethylamine N-oxide | intracellular | 1.6.6.9, 1.7.2.3 | MetaCyc_GHG5_3507_MONOMER | -
MNXR24684_i | H(+) + NADH(2-) + pregn-5-ene-3,20-dione <=> pregnenolone + NAD(+) | intracellular | 1.1.1.145 | MetaCyc_GHG5_2876_MONOMER | -
MNXR62429_i | H(+) + NADH(2-) + acetoacetyl-CoA <=> (S)-3-hydroxybutanoyl-CoA(4-) + NAD(+) | intracellular | 1.1.1.35 | MetaCyc_GHG5_2737_MONOMER | -
MNXR21503_i | H(+) + NADH(2-) + 3-dehydrocholate <=> isocholate + NAD(+) | intracellular | - | MetaCyc_GHG5_2876_MONOMER | -
MNXR61444_i | H(+) + NADH(2-) + 3-oxo-fatty acyl-CoA(4-) <=> a (3S)-3-hydroxyacyl-CoA + NAD(+) | intracellular | 1.1.1.211, 1.1.1.35 | MetaCyc_GHG5_18_MONOMER | -
MNXR20333_i | H2O + a trans-2-enoyl-CoA <=> a (3S)-3-hydroxyacyl-CoA | intracellular | 4.2.1.17, 4.2.1.74 | MetaCyc_GHG5_2240_MONOMER or MetaCyc_GHG5_2260_MONOMER or MetaCyc_GHG5_2262_MONOMER or MetaCyc_GHG5_2275_MONOMER or MetaCyc_GHG5_2922_MONOMER or MetaCyc_GHG5_2923_MONOMER or MetaCyc_GHG5_2942_MONOMER or MetaCyc_GHG5_3737_MONOMER or MetaCyc_GHG5_3878_MONOMER | -
MNXR20609_i | a (3R)-3-hydroxyacyl-CoA <=> a (3S)-3-hydroxyacyl-CoA | intracellular | 5.1.2.3 | MetaCyc_GHG5_18_MONOMER | -
MNXR23378_i | H(+) + NADH(2-) + a [glycine-cleavage complex H protein] N6-lipoyl-L-lysine <=> a [glycine-cleavage complex H protein] N6-dihydrolipoyl-L-lysine + NAD(+) | intracellular | 1.8.1.4 | MetaCyc_GHG5_452_MONOMER or MetaCyc_GHG5_3467_MONOMER | -
MNXR20390_i | a [glycine-cleavage complex H protein] N6-aminomethyldihydrolipoyl-L-lysine + (6S)-5,6,7,8-tetrahydrofolate <=> a [glycine-cleavage complex H protein] N6-dihydrolipoyl-L-lysine + NH4(+) + (6R)-5,10-methylenetetrahydrofolate | intracellular | 2.1.2.10 | MetaCyc_GHG5_670_MONOMER or MetaCyc_GHG5_3467_MONOMER | -
Cystathionine L-homocysteine-lyase (deaminating) | H2O + cystathionine <=> homocysteine zwitterion + NH4(+) + pyruvate | intracellular | 4.4.1.8 | Spea_2520 | -
MNXR2930_i | H(+) + 2 L-methionine zwitterion <=> S-methyl-L-methionine zwitterion + homocysteine zwitterion | intracellular | 2.1.1.10 | MetaCyc_GHG5_3366_MONOMER | -
2,3-diaminopropanoate ammonia-lyase (adding water; pyruvate-forming) | H(+) + 3-amino-L-alanine + H2O <=> 2 NH4(+) + pyruvate | intracellular | 4.3.1.15 | MetaCyc_GHG5_4254_MONOMER | -
MNXR37222_i | 4 H(+) + H2O + 4 porphobilinogen(1-) <=> 4 H(+) + 4 NH4(+) + hydroxymethylbilane | intracellular | 2.5.1.61 | MetaCyc_GHG5_401_MONOMER | -
MNXR32575_i | H2O + uroporphyrinogen III(8-) <=> hydroxymethylbilane | intracellular | 4.2.1.75 | MetaCyc_GHG5_400_MONOMER | -
RCH2NH2:oxygen oxidoreductase(deaminating)(flavin-containing) | H2O + dioxygen + an alkylamine <=> H(+) + NH4(+) + hydrogen peroxide + aldehyde | intracellular | 1.4.3.10, 1.4.3.12, 1.4.3.21, 1.4.3.22, 1.4.3.4, 1.4.3.5, 1.4.3.8 | MetaCyc_GHG5_1792_MONOMER | -